Membrane Lipid Metabolism in an organism or community that the file does not name
Subsystem of GCF_900176115_Pa (hariszaf/metabolic_toy_model), a genome-scale metabolic model of an organism or community that the file does not name. It holds 6 reactions and 9 genes.
The model file names no subsystems; reactions are grouped by the subsystem or pathway that their identifiers have in BiGG, VMH, KEGG or MetaCyc, so a group may be only a fragment of its pathway.

reaction | equation | compartment | EC | gene rule | PMID
Acetyl-CoA carboxylase | Acetyl-CoA + ATP + Bicarbonate -> ADP + H+ + Malonyl CoA + Phosphate | cytosol | 6.4.1.2 | NZ_FWWR01000009_1_729 or (NZ_FWWR01000009_1_727 and NZ_FWWR01000009_1_729) or (NZ_FWWR01000009_1_727 and NZ_FWWR01000009_1_728 and NZ_FWWR01000009_1_729) or (NZ_FWWR01000009_1_727 and NZ_FWWR01000009_1_728 and NZ_FWWR01000009_1_729 and NZ_FWWR01000009_1_730) or (NZ_FWWR01000009_1_727 and NZ_FWWR01000009_1_728 and NZ_FWWR01000009_1_729 and NZ_FWWR01000017_1_107) | -
3-cis-2-trans-enoyl-CoA isomerase | Hexadecenoyl-CoA (n-C16:1CoA) <-> Trans-Hexadec-2-enoyl-CoA | cytosol | 5.3.3.8 | - | -
3-hydroxyacyl-CoA dehydratase (3-hydroxybutanoyl-CoA) | (S)-3-Hydroxybutanoyl-CoA <-> Crotonoyl-CoA + H2O | cytosol | 4.2.1.150, 4.2.1.17, 4.2.1.55 | - | -
Acyl-CoA dehydrogenase (butanoyl-CoA) | Crotonoyl-CoA + FADH2 -> Butanoyl-CoA + FAD | cytosol | - | NZ_FWWR01000009_1_136 or NZ_FWWR01000009_1_137 or NZ_FWWR01000009_1_138 | -
Acetyl-CoA C-acyltransferase (butanoyl-CoA) (r) | Acetyl-CoA + Butanoyl-CoA <-> 3-Oxohexanoyl-CoA + CoA | cytosol | 2.3.1.16, 2.3.1.9 | - | -
3-hydroxyacyl-CoA dehydrogenase (acetoacetyl-CoA) | (S)-3-Hydroxybutanoyl-CoA + NAD+ -> Acetoacetyl-CoA + H+ + NADH | cytosol | 1.1.1.35 | NZ_FWWR01000017_1_207 | -